One subsystem of AGORA 1.03 Eubacterium saphenum ATCC 49989, a genome-scale metabolic model of Eubacterium saphenum ATCC 49989: 13 reactions and 8 genes.

1. NAD Kinase, EC 2.7.1.23
   ATP + Nicotinamide adenine dinucleotide => ADP + proton + Nicotinamide adenine dinucleotide phosphate  (cytosol)
   Genes: g.2572.peg.291

2. NAD kinase (dTTP), EC 2.7.1.23
   dTTP + Nicotinamide adenine dinucleotide => dTDP + proton + Nicotinamide adenine dinucleotide phosphate  (cytosol)
   Genes: g.2572.peg.291

3. NAD Nucleosidase, EC 3.2.2.5, 3.2.2.6, 3.5.1.-
   Water + Nicotinamide adenine dinucleotide => ADPribose + proton + Nicotinamide  (cytosol)

4. nicotinamidase, EC 3.5.1.19
   Water + Nicotinamide => Nicotinate + Ammonium  (cytosol)

5. NAPRTase, EC 2.4.2.11
   proton + Nicotinate + 5-Phospho-alpha-D-ribose 1-diphosphate => Nicotinate D-ribonucleotide + Diphosphate  (cytosol)
   Genes: g.2572.peg.266

6. Nicotinate-Nucleotide Adenylyltransferase, EC 2.7.7.1, 2.7.7.18
   ATP + proton + Nicotinate D-ribonucleotide => Deamino-NAD+ + Diphosphate  (cytosol)
   Genes: 592031.3.peg.213

7. NAD synthase (nh3), EC 6.3.1.5, 6.3.5.1
   ATP + Deamino-NAD+ + Ammonium => AMP + proton + Nicotinamide adenine dinucleotide + Diphosphate  (cytosol)
   Genes: 592031.3.peg.768

8. NAD Synthase (Glutamine-Hydrolysing), EC 6.3.5.1
   ATP + Deamino-NAD+ + L-glutamine + Water => AMP + L-glutamate(1-) + proton + Nicotinamide adenine dinucleotide + Diphosphate  (cytosol)
   Genes: g.2572.peg.361

9. Nicotinate-nucleotide dimethylbenzimidazole phosphoribosyltransferase, EC 2.4.2.21
   5,6-Dimethylbenzimidazole + Nicotinate D-ribonucleotide => N1-(5-Phospho-alpha-D-ribosyl)-5,6-dimethylbenzimidazole + proton + Nicotinate  (cytosol)
   Genes: unknown gene

10. nucleotide phosphatase, EC 2.4.2.1
   proton + Nicotinate + alpha-D-Ribose 1-phosphate <=> Nicotinate D-ribonucleoside + hydrogenphosphate  (cytosol)
   Genes: g.2572.peg.419

11. Purine-Nucleoside Phosphorylase, EC 2.4.2, 2.4.2.1
   hydrogenphosphate + N-Ribosylnicotinamide <=> proton + Nicotinamide + alpha-D-Ribose 1-phosphate  (cytosol)
   Genes: g.2572.peg.419

12. nicotinamide-nucleotide adenylyltransferase, EC 2.7.7.1, 2.7.7.18
   ATP + proton + NMN => Nicotinamide adenine dinucleotide + Diphosphate  (cytosol)
   Genes: g.2572.peg.10

13. NMN phosphatase
   ADP + proton + NMN => ATP + N-Ribosylnicotinamide  (cytosol)
   Genes: g.2572.peg.583

Subsystem: NAD metabolism